6. Metabolism of other amino acids in an organism or community that the file does not name (part 11 of 11)
Subsystem of Model Exported from COBRA Toolbox (lzh0321/dMORP-different-pH), a genome-scale metabolic model of an organism or community that the file does not name. It holds 1529 reactions and 554 genes.

1392. adenosine-3',5'-bisphosphate 3'-phosphohydrolase (reversible)
   AMP [cytoplasm] + Phosphate [cytoplasm] + 0.57279 prot-A0A8B4BVN6 [unknownCompartment3] => H2O [cytoplasm] + PAP [cytoplasm]
   Genes: SAMN02745208_02264

1393. putrescine/spermidine ABC transporter
   ATP [cytoplasm] + H2O [cytoplasm] + Spermidine [extracellular] + 0.24168 prot-A0A8B4BV31 [unknownCompartment3] => ADP [cytoplasm] + Phosphate [cytoplasm] + Spermidine [cytoplasm]
   Genes: SAMN02745208_01756

1394. transport of glycerol-3-phosphate
   ATP [cytoplasm] + Glycerol-3-phosphate [extracellular] + H2O [cytoplasm] + 0.235653 prot-A0A8B4BYA1 [unknownCompartment3] => ADP [cytoplasm] + Glycerol-3-phosphate [cytoplasm] + Phosphate [cytoplasm]
   Genes: SAMN02745208_02904

1395. Zn2+ ABC transporter
   ATP [cytoplasm] + H2O [cytoplasm] + Zn2+ [extracellular] + 0.16408 prot-A0A8B4BS86 [unknownCompartment3] => ADP [cytoplasm] + Phosphate [cytoplasm] + Zn2+ [cytoplasm]
   Genes: SAMN02745208_01121

1396. methionine transport
   ATP [cytoplasm] + D-Methionine [extracellular] + H2O [cytoplasm] + 0.177199 prot-A0A8B4BV71 [unknownCompartment3] => ADP [cytoplasm] + D-Methionine [cytoplasm] + Phosphate [cytoplasm]
   Genes: SAMN02745208_02034

1397. methionine transport
   ATP [cytoplasm] + D-Methionine [extracellular] + H2O [cytoplasm] + 0.139454 prot-A0A8B4BVG1 [unknownCompartment3] => ADP [cytoplasm] + D-Methionine [cytoplasm] + Phosphate [cytoplasm]
   Genes: SAMN02745208_02035

1398. methionine transport
   ATP [cytoplasm] + D-Methionine [extracellular] + H2O [cytoplasm] + 0.221675 prot-A0A8B4BVU1 [unknownCompartment3] => ADP [cytoplasm] + D-Methionine [cytoplasm] + Phosphate [cytoplasm]
   Genes: SAMN02745208_02036

1399. methionine transport
   ATP [cytoplasm] + D-Methionine [extracellular] + H2O [cytoplasm] + 0.146731 prot-A0A8B4BWB6 [unknownCompartment3] => ADP [cytoplasm] + D-Methionine [cytoplasm] + Phosphate [cytoplasm]
   Genes: SAMN02745208_02207

1400. L-methionine S-oxide transport
   ATP [cytoplasm] + H2O [cytoplasm] + L-Methionine-S-oxide [extracellular] + 0.177199 prot-A0A8B4BV71 [unknownCompartment3] => ADP [cytoplasm] + L-Methionine-S-oxide [cytoplasm] + Phosphate [cytoplasm]
   Genes: SAMN02745208_02034

1401. L-methionine S-oxide transport
   ATP [cytoplasm] + H2O [cytoplasm] + L-Methionine-S-oxide [extracellular] + 0.139454 prot-A0A8B4BVG1 [unknownCompartment3] => ADP [cytoplasm] + L-Methionine-S-oxide [cytoplasm] + Phosphate [cytoplasm]
   Genes: SAMN02745208_02035

1402. L-methionine S-oxide transport
   ATP [cytoplasm] + H2O [cytoplasm] + L-Methionine-S-oxide [extracellular] + 0.221675 prot-A0A8B4BVU1 [unknownCompartment3] => ADP [cytoplasm] + L-Methionine-S-oxide [cytoplasm] + Phosphate [cytoplasm]
   Genes: SAMN02745208_02036

1403. L-methionine S-oxide transport
   ATP [cytoplasm] + H2O [cytoplasm] + L-Methionine-S-oxide [extracellular] + 0.146731 prot-A0A8B4BWB6 [unknownCompartment3] => ADP [cytoplasm] + L-Methionine-S-oxide [cytoplasm] + Phosphate [cytoplasm]
   Genes: SAMN02745208_02207

1404. copper P1B-ATPase;Cu transporting P-type ATPase;copper-transporting ATPase;Cu-ATPase
   ATP [cytoplasm] + Cu2+ [cytoplasm] + H2O [cytoplasm] + 0.49289 prot-A0A8B4BX10 [unknownCompartment3] => ADP [cytoplasm] + Cu2+ [extracellular] + Phosphate [cytoplasm]
   Genes: SAMN02745208_02474

1405. glycine betaine ABC transporter
   ATP [cytoplasm] + BET [extracellular] + H2O [cytoplasm] + 0.250432 prot-A0A8B4BUQ6 [unknownCompartment3] => ADP [cytoplasm] + BET [cytoplasm] + Phosphate [cytoplasm]
   Genes: SAMN02745208_01952

1406. glycine betaine ABC transporter
   ATP [cytoplasm] + BET [extracellular] + H2O [cytoplasm] + 0.322841 prot-A0A8B4BRX5 [unknownCompartment3] => ADP [cytoplasm] + BET [cytoplasm] + Phosphate [cytoplasm]
   Genes: SAMN02745208_00986

1407. glycine betaine ABC transporter
   ATP [cytoplasm] + BET [extracellular] + H2O [cytoplasm] + 0.20814 prot-A0A8B4BTZ0 [unknownCompartment3] => ADP [cytoplasm] + BET [cytoplasm] + Phosphate [cytoplasm]
   Genes: SAMN02745208_00987

1408. glycine betaine ABC transporter
   ATP [cytoplasm] + BET [extracellular] + H2O [cytoplasm] + 0.136238 prot-A0A8B4BX04 [unknownCompartment3] => ADP [cytoplasm] + BET [cytoplasm] + Phosphate [cytoplasm]
   Genes: SAMN02745208_01951

1409. D-Xylose ketol-isomerase
   Xylose [cytoplasm] + 0.0355169 prot-A0A8B4BVV4 [unknownCompartment3] => D-Xylulose [cytoplasm]
   Genes: SAMN02745208_01471

1410. D-Xylose ketol-isomerase (reversible)
   D-Xylulose [cytoplasm] + 1.06089 prot-A0A8B4BVV4 [unknownCompartment3] => Xylose [cytoplasm]
   Genes: SAMN02745208_01471

1411. ATP:D-xylulose 5-phosphotransferase
   ATP [cytoplasm] + D-Xylulose [cytoplasm] + 0.00236995 prot-A0A8B4BWY1 [unknownCompartment3] => ADP [cytoplasm] + D-Xylulose5-phosphate [cytoplasm]
   Genes: SAMN02745208_02744

1412. xylitol:NAD+ 2-oxidoreductase (D-xylulose-forming) (reversible)
   D-Xylulose [cytoplasm] + H+ [cytoplasm] + NADH [cytoplasm] + 0.155287 prot_standard [unknownCompartment3] => NAD [cytoplasm] + Xylitol [cytoplasm]

1413. xylitol:NAD+ 2-oxidoreductase (D-xylulose-forming)
   NAD [cytoplasm] + Xylitol [cytoplasm] + 0.155287 prot_standard [unknownCompartment3] => D-Xylulose [cytoplasm] + H+ [cytoplasm] + NADH [cytoplasm]

1414. D-altronate hydro-lyase
   D-Altronate [cytoplasm] + 1.47386 prot-A0A8B4BVK4 [unknownCompartment3] => 2-keto-3-deoxygluconate [cytoplasm] + H2O [cytoplasm]
   Genes: SAMN02745208_02111

1415. ATP:2-dehydro-3-deoxy-D-gluconate 6-phosphotransferase
   2-keto-3-deoxygluconate [cytoplasm] + ATP [cytoplasm] + 0.3735 prot-A0A8B4BV84 [unknownCompartment3] => 2-Keto-3-deoxy-6-phosphogluconate [cytoplasm] + ADP [cytoplasm]
   Genes: SAMN02745208_02116

1416. ATP:2-dehydro-3-deoxy-D-gluconate 6-phosphotransferase
   2-keto-3-deoxygluconate [cytoplasm] + ATP [cytoplasm] + 0.38665 prot-A0A8B4BVP8 [unknownCompartment3] => 2-Keto-3-deoxy-6-phosphogluconate [cytoplasm] + ADP [cytoplasm]
   Genes: SAMN02745208_02109

1417. 2-keto-3-deoxy-D-gluconate dehydrogenase;2,5-didehydro-3-deoxy-L-galactonate 5-reductase;2-dehydro-3-deoxy-D-gluconate 5-dehydrogenase
   2-keto-3-deoxygluconate [cytoplasm] + NAD [cytoplasm] + 319.884 prot-A0A8B4BVN8 [unknownCompartment3] => (4S)-4-6-Dihydroxy-2-5-dioxohexanoate [cytoplasm] + H+ [cytoplasm] + NADH [cytoplasm]
   Genes: SAMN02745208_02114

1418. 2-keto-3-deoxy-D-gluconate dehydrogenase;2,5-didehydro-3-deoxy-L-galactonate 5-reductase;2-dehydro-3-deoxy-D-gluconate 5-dehydrogenase (reversible)
   (4S)-4-6-Dihydroxy-2-5-dioxohexanoate [cytoplasm] + H+ [cytoplasm] + NADH [cytoplasm] + 319.884 prot-A0A8B4BVN8 [unknownCompartment3] => 2-keto-3-deoxygluconate [cytoplasm] + NAD [cytoplasm]
   Genes: SAMN02745208_02114

1419. 4-deoxy-L-threo-5-hexosulose-uronate ketol-isomerase;5-dehydro-4-deoxy-D-glucuronate isomerase (reversible)
   (4S)-4-6-Dihydroxy-2-5-dioxohexanoate [cytoplasm] + 0.186453 prot-A0A8B4BXD5 [unknownCompartment3] => 5-Dehydro-4-deoxy-D-glucuronate [cytoplasm]
   Genes: SAMN02745208_02115

1420. 4-deoxy-L-threo-5-hexosulose-uronate ketol-isomerase;5-dehydro-4-deoxy-D-glucuronate isomerase
   5-Dehydro-4-deoxy-D-glucuronate [cytoplasm] + 0.423074 prot-A0A8B4BXD5 [unknownCompartment3] => (4S)-4-6-Dihydroxy-2-5-dioxohexanoate [cytoplasm]
   Genes: SAMN02745208_02115

1421. L-Arabinose ketol-isomerase
   L-Arabinose [cytoplasm] + 0.155287 prot_standard [unknownCompartment3] => L-Ribulose [cytoplasm]

1422. L-Arabinose ketol-isomerase (reversible)
   L-Ribulose [cytoplasm] + 0.155287 prot_standard [unknownCompartment3] => L-Arabinose [cytoplasm]

1423. D-Galacturonate ketol-isomerase
   D-Galacturonate [cytoplasm] + 6.37037 prot-A0A8B4BYQ4 [unknownCompartment3] => D-Tagaturonate [cytoplasm]
   Genes: SAMN02745208_02112

1424. D-Galacturonate ketol-isomerase (reversible)
   D-Tagaturonate [cytoplasm] + 0.0780045 prot-A0A8B4BYQ4 [unknownCompartment3] => D-Galacturonate [cytoplasm]
   Genes: SAMN02745208_02112

1425. D-Altronate:NAD+ 3-oxidoreductase
   D-Tagaturonate [cytoplasm] + H+ [cytoplasm] + NADH [cytoplasm] + 13.5134 prot-A0A8B4BW17 [unknownCompartment3] => D-Altronate [cytoplasm] + NAD [cytoplasm]
   Genes: SAMN02745208_02110

1426. D-Altronate:NAD+ 3-oxidoreductase (reversible)
   D-Altronate [cytoplasm] + NAD [cytoplasm] + 9.28945 prot-A0A8B4BW17 [unknownCompartment3] => D-Tagaturonate [cytoplasm] + H+ [cytoplasm] + NADH [cytoplasm]
   Genes: SAMN02745208_02110

1427. L-Rhamnose ketol-isomerase
   L-Rhamnose [cytoplasm] + 0.155287 prot_standard [unknownCompartment3] => L-Rhamnulose [cytoplasm]

1428. L-Rhamnose ketol-isomerase (reversible)
   L-Rhamnulose [cytoplasm] + 0.155287 prot_standard [unknownCompartment3] => L-Rhamnose [cytoplasm]

1429. rhamnose/lyxose:H+?symporter (reversible)
   H+ [cytoplasm] + L-Rhamnose [cytoplasm] => H+ [extracellular] + L-Rhamnose [extracellular]

1430. rhamnose/lyxose:H+?symporter
   H+ [extracellular] + L-Rhamnose [extracellular] => H+ [cytoplasm] + L-Rhamnose [cytoplasm]

1431. ATP:L-rhamnulose 1-phosphotransferase
   ATP [cytoplasm] + L-Rhamnulose [cytoplasm] + 0.155287 prot_standard [unknownCompartment3] => ADP [cytoplasm] + L-Rhamnulose-1-phosphate [cytoplasm]

1432. trans-4-Hydroxy-L-proline:NAD+ 5-oxidoreductase
   Hydroxyproline [cytoplasm] + NAD [cytoplasm] + 0.00195977 prot-A0A8B4BTN2 [unknownCompartment3] => H+ [cytoplasm] + L-1-Pyrroline-3-hydroxy-5-carboxylate [cytoplasm] + NADH [cytoplasm]
   Genes: SAMN02745208_01420

1433. trans-4-Hydroxy-L-proline:NAD+ 5-oxidoreductase (reversible)
   H+ [cytoplasm] + L-1-Pyrroline-3-hydroxy-5-carboxylate [cytoplasm] + NADH [cytoplasm] + 0.00195977 prot-A0A8B4BTN2 [unknownCompartment3] => Hydroxyproline [cytoplasm] + NAD [cytoplasm]
   Genes: SAMN02745208_01420

1434. trans-4-Hydroxy-L-proline:NAD+ 5-oxidoreductase
   Hydroxyproline [cytoplasm] + NAD [cytoplasm] + 0.00195124 prot-A0A8B4BUR6 [unknownCompartment3] => H+ [cytoplasm] + L-1-Pyrroline-3-hydroxy-5-carboxylate [cytoplasm] + NADH [cytoplasm]
   Genes: SAMN02745208_00777

1435. trans-4-Hydroxy-L-proline:NAD+ 5-oxidoreductase (reversible)
   H+ [cytoplasm] + L-1-Pyrroline-3-hydroxy-5-carboxylate [cytoplasm] + NADH [cytoplasm] + 0.00195124 prot-A0A8B4BUR6 [unknownCompartment3] => Hydroxyproline [cytoplasm] + NAD [cytoplasm]
   Genes: SAMN02745208_00777

1436. L-1-pyrroline-3-hydroxy-5-carboxylate:NAD+ oxidoreductase
   2 H2O [cytoplasm] + L-1-Pyrroline-3-hydroxy-5-carboxylate [cytoplasm] + NAD [cytoplasm] + 0.6335 prot-A0A8B4BPL1 [unknownCompartment3] => 4-Hydroxy-L-glutamate [cytoplasm] + H+ [cytoplasm] + NADH [cytoplasm]
   Genes: SAMN02745208_00182

1437. L-1-pyrroline-3-hydroxy-5-carboxylate:NAD+ oxidoreductase
   2 H2O [cytoplasm] + L-1-Pyrroline-3-hydroxy-5-carboxylate [cytoplasm] + NADP [cytoplasm] + 0.6335 prot-A0A8B4BPL1 [unknownCompartment3] => 4-Hydroxy-L-glutamate [cytoplasm] + H+ [cytoplasm] + NADPH [cytoplasm]
   Genes: SAMN02745208_00182

1438. pyridoxal kinase
   ATP [cytoplasm] + Pyridoxal [cytoplasm] + 0.0624025 prot-A0A8B4BVI3 [unknownCompartment3] => ADP [cytoplasm] + Pyridoxal-phosphate [cytoplasm]
   Genes: SAMN02745208_02072

1439. alcohol dehydrogenase
   NAD [cytoplasm] + Primary-alcohol [cytoplasm] + 0.00210939 prot-A0A8B4BVZ3 [unknownCompartment3] => Aldehyde [cytoplasm] + H+ [cytoplasm] + NADH [cytoplasm]
   Genes: SAMN02745208_01201

1440. alcohol dehydrogenase (reversible)
   Aldehyde [cytoplasm] + H+ [cytoplasm] + NADH [cytoplasm] + 0.00616157 prot-A0A8B4BVZ3 [unknownCompartment3] => NAD [cytoplasm] + Primary-alcohol [cytoplasm]
   Genes: SAMN02745208_01201

1441. beta-ketoadipyl CoA thiolase;3-oxoadipyl-CoA thiolase;beta-ketoadipyl-CoA thiolase;succinyl-CoA:acetyl-CoA C-succinyltransferase
   3-Oxoadipyl-CoA [cytoplasm] + CoA [cytoplasm] + 1.45335 prot-A0A8B4BX50 [unknownCompartment3] => Acetyl-CoA [cytoplasm] + Succinyl-CoA [cytoplasm]
   Genes: SAMN02745208_01581

1442. beta-ketoadipyl CoA thiolase;3-oxoadipyl-CoA thiolase;beta-ketoadipyl-CoA thiolase;succinyl-CoA:acetyl-CoA C-succinyltransferase
   3-Oxoadipyl-CoA [cytoplasm] + CoA [cytoplasm] + 1.46752 prot-A0A8B4BYB3 [unknownCompartment3] => Acetyl-CoA [cytoplasm] + Succinyl-CoA [cytoplasm]
   Genes: SAMN02745208_01978

1443. acrylyl-CoA reductase
   H+ [cytoplasm] + NADPH [cytoplasm] + Propenoyl-CoA [cytoplasm] + 0.749209 prot-A0A8B4BW27 [unknownCompartment3] => NADP [cytoplasm] + Propanoyl-CoA [cytoplasm]
   Genes: SAMN02745208_01231

1444. 3-methylmalate dehydrogenase;beta-methyl-D-malate dehydrogenase
   D-erythro-3-Methylmalate [cytoplasm] + NAD [cytoplasm] + 0.600603 prot-A0A8B4BTW7 [unknownCompartment3] => 2-Oxobutyrate [cytoplasm] + CO2 [cytoplasm] + H+ [cytoplasm] + NADH [cytoplasm]
   Genes: SAMN02745208_00705

1445. D-glucuronate isomerase
   D-Glucuronate [cytoplasm] + 0.0780045 prot-A0A8B4BYQ4 [unknownCompartment3] => D-Fructuronate [cytoplasm]
   Genes: SAMN02745208_02112

1446. D-glucuronate isomerase (reversible)
   D-Fructuronate [cytoplasm] + 0.0780045 prot-A0A8B4BYQ4 [unknownCompartment3] => D-Glucuronate [cytoplasm]
   Genes: SAMN02745208_02112

1447. pyridoxal kinase;pyridoxine kinase
   ATP [cytoplasm] + Pyridoxine [cytoplasm] + 0.0670059 prot-A0A8B4BVI3 [unknownCompartment3] => ADP [cytoplasm] + Pyridoxine-phosphate [cytoplasm]
   Genes: SAMN02745208_02072

1448. all-trans-retinol dehydrogenase
   NAD [cytoplasm] + Retinol [cytoplasm] + 362.212 prot-A0A8B4BVZ3 [unknownCompartment3] => H+ [cytoplasm] + NADH [cytoplasm] + Retinal [cytoplasm]
   Genes: SAMN02745208_01201

1449. all-trans-retinol dehydrogenase (reversible)
   H+ [cytoplasm] + NADH [cytoplasm] + Retinal [cytoplasm] + 362.212 prot-A0A8B4BVZ3 [unknownCompartment3] => NAD [cytoplasm] + Retinol [cytoplasm]
   Genes: SAMN02745208_01201

1450. all-trans-retinol dehydrogenase
   NAD [cytoplasm] + Retinol [cytoplasm] + 415.526 prot-A0A8B4BWX8 [unknownCompartment3] => H+ [cytoplasm] + NADH [cytoplasm] + Retinal [cytoplasm]
   Genes: SAMN02745208_02746

1451. all-trans-retinol dehydrogenase (reversible)
   H+ [cytoplasm] + NADH [cytoplasm] + Retinal [cytoplasm] + 415.526 prot-A0A8B4BWX8 [unknownCompartment3] => NAD [cytoplasm] + Retinol [cytoplasm]
   Genes: SAMN02745208_02746

1452. phenylacetaldehyde dehydrogenase
   H2O [cytoplasm] + NAD [cytoplasm] + Phenylacetaldehyde [cytoplasm] + 0.0185864 prot-A0A8B4BTY1 [unknownCompartment3] => H+ [cytoplasm] + NADH [cytoplasm] + Phenylacetic-acid [cytoplasm]
   Genes: SAMN02745208_00509

1453. phenylacetaldehyde dehydrogenase (reversible)
   H+ [cytoplasm] + NADH [cytoplasm] + Phenylacetic-acid [cytoplasm] + 0.0185864 prot-A0A8B4BTY1 [unknownCompartment3] => H2O [cytoplasm] + NAD [cytoplasm] + Phenylacetaldehyde [cytoplasm]
   Genes: SAMN02745208_00509

1454. RXN-12492 (reversible)
   NH3 [cytoplasm] + Phenylacetic-acid [cytoplasm] + 0.00141002 prot-A0A8B4BS83 [unknownCompartment3] => 2-Phenylacetamide [cytoplasm] + H2O [cytoplasm]
   Genes: SAMN02745208_00898

1455. RXN-12492
   2-Phenylacetamide [cytoplasm] + H2O [cytoplasm] + 0.00141002 prot-A0A8B4BS83 [unknownCompartment3] => NH3 [cytoplasm] + Phenylacetic-acid [cytoplasm]
   Genes: SAMN02745208_00898

1456. RXN-12492 (reversible)
   NH3 [cytoplasm] + Phenylacetic-acid [cytoplasm] + 0.0020647 prot-A0A8B4BWF5 [unknownCompartment3] => 2-Phenylacetamide [cytoplasm] + H2O [cytoplasm]
   Genes: SAMN02745208_01362

1457. RXN-12492
   2-Phenylacetamide [cytoplasm] + H2O [cytoplasm] + 0.0020647 prot-A0A8B4BWF5 [unknownCompartment3] => NH3 [cytoplasm] + Phenylacetic-acid [cytoplasm]
   Genes: SAMN02745208_01362

1458. RXN-12492 (reversible)
   NH3 [cytoplasm] + Phenylacetic-acid [cytoplasm] + 0.00124195 prot-A0A8B4BTR4 [unknownCompartment3] => 2-Phenylacetamide [cytoplasm] + H2O [cytoplasm]
   Genes: SAMN02745208_00438

1459. RXN-12492
   2-Phenylacetamide [cytoplasm] + H2O [cytoplasm] + 0.00124195 prot-A0A8B4BTR4 [unknownCompartment3] => NH3 [cytoplasm] + Phenylacetic-acid [cytoplasm]
   Genes: SAMN02745208_00438

1460. 3-hydroxypropionyl-CoA dehydratase;D-specific acryloyl-CoA hydratase
   3-Hydroxypropionyl-CoA [cytoplasm] + 0.0806916 prot-A0A8B4BUK0 [unknownCompartment3] => H2O [cytoplasm] + Propenoyl-CoA [cytoplasm]
   Genes: SAMN02745208_01776

1461. 3-hydroxypropionyl-CoA dehydratase;D-specific acryloyl-CoA hydratase (reversible)
   H2O [cytoplasm] + Propenoyl-CoA [cytoplasm] + 0.0806916 prot-A0A8B4BUK0 [unknownCompartment3] => 3-Hydroxypropionyl-CoA [cytoplasm]
   Genes: SAMN02745208_01776

1462. butanol dehydrogenase;butyraldehyde reductase
   Butanal [cytoplasm] + H+ [cytoplasm] + NADH [cytoplasm] + 0.572948 prot-A0A8B4BUT8 [unknownCompartment3] => 1-Butanol [cytoplasm] + NAD [cytoplasm]
   Genes: SAMN02745208_01345

1463. butanol dehydrogenase;butyraldehyde reductase (reversible)
   1-Butanol [cytoplasm] + NAD [cytoplasm] + 0.852251 prot-A0A8B4BUT8 [unknownCompartment3] => Butanal [cytoplasm] + H+ [cytoplasm] + NADH [cytoplasm]
   Genes: SAMN02745208_01345

1464. butanol dehydrogenase;butyraldehyde reductase
   Butanal [cytoplasm] + H+ [cytoplasm] + NADH [cytoplasm] + 1.41069 prot-A0A8B4BV24 [unknownCompartment3] => 1-Butanol [cytoplasm] + NAD [cytoplasm]
   Genes: SAMN02745208_01746

1465. butanol dehydrogenase;butyraldehyde reductase (reversible)
   1-Butanol [cytoplasm] + NAD [cytoplasm] + 1.56624 prot-A0A8B4BV24 [unknownCompartment3] => Butanal [cytoplasm] + H+ [cytoplasm] + NADH [cytoplasm]
   Genes: SAMN02745208_01746

1466. butanal reductase;butanol dehydrogenase;butanal reducatase
   Butanal [cytoplasm] + H+ [cytoplasm] + NADPH [cytoplasm] + 0.0577637 prot-A0A8B4BU80 [unknownCompartment3] => 1-Butanol [cytoplasm] + NADP [cytoplasm]
   Genes: SAMN02745208_01710

1467. butanal reductase;butanol dehydrogenase;butanal reducatase (reversible)
   1-Butanol [cytoplasm] + NADP [cytoplasm] + 0.00076566 prot-A0A8B4BU80 [unknownCompartment3] => Butanal [cytoplasm] + H+ [cytoplasm] + NADPH [cytoplasm]
   Genes: SAMN02745208_01710

1468. butanal reductase;butanol dehydrogenase;butanal reducatase
   Butanal [cytoplasm] + H+ [cytoplasm] + NADPH [cytoplasm] + 0.0598154 prot-A0A8B4BXN9 [unknownCompartment3] => 1-Butanol [cytoplasm] + NADP [cytoplasm]
   Genes: SAMN02745208_02707

1469. butanal reductase;butanol dehydrogenase;butanal reducatase (reversible)
   1-Butanol [cytoplasm] + NADP [cytoplasm] + 0.000792855 prot-A0A8B4BXN9 [unknownCompartment3] => Butanal [cytoplasm] + H+ [cytoplasm] + NADPH [cytoplasm]
   Genes: SAMN02745208_02707

1470. (R)-2-methylmalate hydro-lyase (2-methylmaleate-forming)
   (R)-2-Methylmalate [cytoplasm] + 0.0479283 prot-A0A8B4BRP3 [unknownCompartment3] + 0.110133 prot-A0A8B4BUI1 [unknownCompartment3] => 2-Methylmaleate [cytoplasm] + H2O [cytoplasm]
   Genes: SAMN02745208_00703 and SAMN02745208_00704

1471. (R)-2-methylmalate hydro-lyase (2-methylmaleate-forming) (reversible)
   2-Methylmaleate [cytoplasm] + H2O [cytoplasm] + 0.000517541 prot-A0A8B4BRP3 [unknownCompartment3] + 0.00118924 prot-A0A8B4BUI1 [unknownCompartment3] => (R)-2-Methylmalate [cytoplasm]
   Genes: SAMN02745208_00703 and SAMN02745208_00704

1472. beta-methyl-D-malate hydro-lyase (2-methylmaleate-forming)
   2-Methylmaleate [cytoplasm] + H2O [cytoplasm] + 0.000517541 prot-A0A8B4BRP3 [unknownCompartment3] + 0.00118924 prot-A0A8B4BUI1 [unknownCompartment3] => D-erythro-3-Methylmalate [cytoplasm]
   Genes: SAMN02745208_00703 and SAMN02745208_00704

1473. enoyl-CoA hydratase;3-hydroxy-isobutyryl-CoA hydro-lyase
   2-Methylprop-2-enoyl-CoA [cytoplasm] + H2O [cytoplasm] + 0.00136693 prot-A0A8B4BUK0 [unknownCompartment3] => (S)-3-Hydroxyisobutyryl-CoA [cytoplasm]
   Genes: SAMN02745208_01776

1474. enoyl-CoA hydratase;3-hydroxy-isobutyryl-CoA hydro-lyase (reversible)
   (S)-3-Hydroxyisobutyryl-CoA [cytoplasm] + 0.00136693 prot-A0A8B4BUK0 [unknownCompartment3] => 2-Methylprop-2-enoyl-CoA [cytoplasm] + H2O [cytoplasm]
   Genes: SAMN02745208_01776

1475. enoyl-CoA hydratase;3-hydroxy-isobutyryl-CoA hydro-lyase
   2-Methylprop-2-enoyl-CoA [cytoplasm] + H2O [cytoplasm] + 0.00140242 prot-A0A8B4BU05 [unknownCompartment3] => (S)-3-Hydroxyisobutyryl-CoA [cytoplasm]
   Genes: SAMN02745208_00539

1476. enoyl-CoA hydratase;3-hydroxy-isobutyryl-CoA hydro-lyase (reversible)
   (S)-3-Hydroxyisobutyryl-CoA [cytoplasm] + 0.00140242 prot-A0A8B4BU05 [unknownCompartment3] => 2-Methylprop-2-enoyl-CoA [cytoplasm] + H2O [cytoplasm]
   Genes: SAMN02745208_00539

1477. R04594
   H2O [cytoplasm] + alpha-Ribazole-5-phosphate [cytoplasm] + 0.134919 prot-A0A8B4BUV7 [unknownCompartment3] => Phosphate [cytoplasm] + alpha-Ribazole [cytoplasm]
   Genes: SAMN02745208_01912

1478. R04594 (reversible)
   Phosphate [cytoplasm] + alpha-Ribazole [cytoplasm] + 0.210457 prot-A0A8B4BUV7 [unknownCompartment3] => H2O [cytoplasm] + alpha-Ribazole-5-phosphate [cytoplasm]
   Genes: SAMN02745208_01912

1479. trans-3-Chloro-2-propene-1-ol:NAD+ oxidoreductase
   NAD [cytoplasm] + trans-3-Chloro-2-propene-1-ol [cytoplasm] + 0.00210939 prot-A0A8B4BVZ3 [unknownCompartment3] => H+ [cytoplasm] + NADH [cytoplasm] + trans-3-Chloroallyl-aldehyde [cytoplasm]
   Genes: SAMN02745208_01201

1480. trans-3-Chloro-2-propene-1-ol:NAD+ oxidoreductase (reversible)
   H+ [cytoplasm] + NADH [cytoplasm] + trans-3-Chloroallyl-aldehyde [cytoplasm] + 0.00616157 prot-A0A8B4BVZ3 [unknownCompartment3] => NAD [cytoplasm] + trans-3-Chloro-2-propene-1-ol [cytoplasm]
   Genes: SAMN02745208_01201

1481. trans-3-Chloro-2-propene-1-ol:NAD+ oxidoreductase
   NAD [cytoplasm] + trans-3-Chloro-2-propene-1-ol [cytoplasm] + 0.00241987 prot-A0A8B4BWX8 [unknownCompartment3] => H+ [cytoplasm] + NADH [cytoplasm] + trans-3-Chloroallyl-aldehyde [cytoplasm]
   Genes: SAMN02745208_02746

1482. trans-3-Chloro-2-propene-1-ol:NAD+ oxidoreductase (reversible)
   H+ [cytoplasm] + NADH [cytoplasm] + trans-3-Chloroallyl-aldehyde [cytoplasm] + 0.00706848 prot-A0A8B4BWX8 [unknownCompartment3] => NAD [cytoplasm] + trans-3-Chloro-2-propene-1-ol [cytoplasm]
   Genes: SAMN02745208_02746

1483. trans-3-Chloro-2-propene-1-ol:NAD+ oxidoreductase
   NAD [cytoplasm] + trans-3-Chloro-2-propene-1-ol [cytoplasm] + 0.00552031 prot-A0A8B4BUT8 [unknownCompartment3] => H+ [cytoplasm] + NADH [cytoplasm] + trans-3-Chloroallyl-aldehyde [cytoplasm]
   Genes: SAMN02745208_01345

1484. trans-3-Chloro-2-propene-1-ol:NAD+ oxidoreductase (reversible)
   H+ [cytoplasm] + NADH [cytoplasm] + trans-3-Chloroallyl-aldehyde [cytoplasm] + 0.0161249 prot-A0A8B4BUT8 [unknownCompartment3] => NAD [cytoplasm] + trans-3-Chloro-2-propene-1-ol [cytoplasm]
   Genes: SAMN02745208_01345

1485. cis-3-chloro-2-propene-1-ol:NAD+ oxidoreductase
   NAD [cytoplasm] + cis-3-Chloro-2-propene-1-ol [cytoplasm] + 0.00210939 prot-A0A8B4BVZ3 [unknownCompartment3] => H+ [cytoplasm] + NADH [cytoplasm] + cis-3-Chloroallyl-aldehyde [cytoplasm]
   Genes: SAMN02745208_01201

1486. cis-3-chloro-2-propene-1-ol:NAD+ oxidoreductase (reversible)
   H+ [cytoplasm] + NADH [cytoplasm] + cis-3-Chloroallyl-aldehyde [cytoplasm] + 0.00616157 prot-A0A8B4BVZ3 [unknownCompartment3] => NAD [cytoplasm] + cis-3-Chloro-2-propene-1-ol [cytoplasm]
   Genes: SAMN02745208_01201

1487. cis-3-chloro-2-propene-1-ol:NAD+ oxidoreductase
   NAD [cytoplasm] + cis-3-Chloro-2-propene-1-ol [cytoplasm] + 0.00241987 prot-A0A8B4BWX8 [unknownCompartment3] => H+ [cytoplasm] + NADH [cytoplasm] + cis-3-Chloroallyl-aldehyde [cytoplasm]
   Genes: SAMN02745208_02746

1488. cis-3-chloro-2-propene-1-ol:NAD+ oxidoreductase (reversible)
   H+ [cytoplasm] + NADH [cytoplasm] + cis-3-Chloroallyl-aldehyde [cytoplasm] + 0.00706848 prot-A0A8B4BWX8 [unknownCompartment3] => NAD [cytoplasm] + cis-3-Chloro-2-propene-1-ol [cytoplasm]
   Genes: SAMN02745208_02746

1489. cis-3-chloro-2-propene-1-ol:NAD+ oxidoreductase
   NAD [cytoplasm] + cis-3-Chloro-2-propene-1-ol [cytoplasm] + 0.00552031 prot-A0A8B4BUT8 [unknownCompartment3] => H+ [cytoplasm] + NADH [cytoplasm] + cis-3-Chloroallyl-aldehyde [cytoplasm]
   Genes: SAMN02745208_01345

1490. cis-3-chloro-2-propene-1-ol:NAD+ oxidoreductase (reversible)
   H+ [cytoplasm] + NADH [cytoplasm] + cis-3-Chloroallyl-aldehyde [cytoplasm] + 0.0161249 prot-A0A8B4BUT8 [unknownCompartment3] => NAD [cytoplasm] + cis-3-Chloro-2-propene-1-ol [cytoplasm]
   Genes: SAMN02745208_01345

1491. Acylamide aminohydrolase
   Benzamide [cytoplasm] + H2O [cytoplasm] + 0.00853584 prot-A0A8B4BS83 [unknownCompartment3] => Benzoate [cytoplasm] + NH3 [cytoplasm]
   Genes: SAMN02745208_00898

1492. Acylamide aminohydrolase (reversible)
   Benzoate [cytoplasm] + NH3 [cytoplasm] + 0.00141002 prot-A0A8B4BS83 [unknownCompartment3] => Benzamide [cytoplasm] + H2O [cytoplasm]
   Genes: SAMN02745208_00898

1493. Acylamide aminohydrolase
   Benzamide [cytoplasm] + H2O [cytoplasm] + 0.0124991 prot-A0A8B4BWF5 [unknownCompartment3] => Benzoate [cytoplasm] + NH3 [cytoplasm]
   Genes: SAMN02745208_01362

1494. Acylamide aminohydrolase (reversible)
   Benzoate [cytoplasm] + NH3 [cytoplasm] + 0.0020647 prot-A0A8B4BWF5 [unknownCompartment3] => Benzamide [cytoplasm] + H2O [cytoplasm]
   Genes: SAMN02745208_01362

1495. Acylamide aminohydrolase
   Benzamide [cytoplasm] + H2O [cytoplasm] + 0.00751841 prot-A0A8B4BTR4 [unknownCompartment3] => Benzoate [cytoplasm] + NH3 [cytoplasm]
   Genes: SAMN02745208_00438

1496. Acylamide aminohydrolase (reversible)
   Benzoate [cytoplasm] + NH3 [cytoplasm] + 0.00124195 prot-A0A8B4BTR4 [unknownCompartment3] => Benzamide [cytoplasm] + H2O [cytoplasm]
   Genes: SAMN02745208_00438

1497. R06063
   5-Hydroxyisourate [cytoplasm] + H2O [cytoplasm] + 0.155287 prot_standard [unknownCompartment3] => (R)-Allantoin [cytoplasm] + CO2 [cytoplasm]

1498. R06063 (reversible)
   (R)-Allantoin [cytoplasm] + CO2 [cytoplasm] + 0.155287 prot_standard [unknownCompartment3] => 5-Hydroxyisourate [cytoplasm] + H2O [cytoplasm]

1499. 1-hydroxymethylnaphthalene:NAD+ oxidoreductase
   1-Hydroxymethylnaphthalene [cytoplasm] + NAD [cytoplasm] + 0.00210939 prot-A0A8B4BVZ3 [unknownCompartment3] => 1-Naphthaldehyde [cytoplasm] + H+ [cytoplasm] + NADH [cytoplasm]
   Genes: SAMN02745208_01201

1500. 1-hydroxymethylnaphthalene:NAD+ oxidoreductase (reversible)
   1-Naphthaldehyde [cytoplasm] + H+ [cytoplasm] + NADH [cytoplasm] + 0.00616157 prot-A0A8B4BVZ3 [unknownCompartment3] => 1-Hydroxymethylnaphthalene [cytoplasm] + NAD [cytoplasm]
   Genes: SAMN02745208_01201

1501. 1-hydroxymethylnaphthalene:NAD+ oxidoreductase
   1-Hydroxymethylnaphthalene [cytoplasm] + NAD [cytoplasm] + 0.00241987 prot-A0A8B4BWX8 [unknownCompartment3] => 1-Naphthaldehyde [cytoplasm] + H+ [cytoplasm] + NADH [cytoplasm]
   Genes: SAMN02745208_02746

1502. 1-hydroxymethylnaphthalene:NAD+ oxidoreductase (reversible)
   1-Naphthaldehyde [cytoplasm] + H+ [cytoplasm] + NADH [cytoplasm] + 0.00706848 prot-A0A8B4BWX8 [unknownCompartment3] => 1-Hydroxymethylnaphthalene [cytoplasm] + NAD [cytoplasm]
   Genes: SAMN02745208_02746

1503. 1-hydroxymethylnaphthalene:NAD+ oxidoreductase
   1-Hydroxymethylnaphthalene [cytoplasm] + NAD [cytoplasm] + 0.00552031 prot-A0A8B4BUT8 [unknownCompartment3] => 1-Naphthaldehyde [cytoplasm] + H+ [cytoplasm] + NADH [cytoplasm]
   Genes: SAMN02745208_01345

1504. 1-hydroxymethylnaphthalene:NAD+ oxidoreductase (reversible)
   1-Naphthaldehyde [cytoplasm] + H+ [cytoplasm] + NADH [cytoplasm] + 0.0161249 prot-A0A8B4BUT8 [unknownCompartment3] => 1-Hydroxymethylnaphthalene [cytoplasm] + NAD [cytoplasm]
   Genes: SAMN02745208_01345

1505. (2-naphthyl)methanol:NAD+ oxidoreductase
   (2-Naphthyl)methanol [cytoplasm] + NAD [cytoplasm] + 0.00210939 prot-A0A8B4BVZ3 [unknownCompartment3] => 2-Naphthaldehyde [cytoplasm] + H+ [cytoplasm] + NADH [cytoplasm]
   Genes: SAMN02745208_01201

1506. (2-naphthyl)methanol:NAD+ oxidoreductase (reversible)
   2-Naphthaldehyde [cytoplasm] + H+ [cytoplasm] + NADH [cytoplasm] + 0.00616157 prot-A0A8B4BVZ3 [unknownCompartment3] => (2-Naphthyl)methanol [cytoplasm] + NAD [cytoplasm]
   Genes: SAMN02745208_01201

1507. (2-naphthyl)methanol:NAD+ oxidoreductase
   (2-Naphthyl)methanol [cytoplasm] + NAD [cytoplasm] + 0.00241987 prot-A0A8B4BWX8 [unknownCompartment3] => 2-Naphthaldehyde [cytoplasm] + H+ [cytoplasm] + NADH [cytoplasm]
   Genes: SAMN02745208_02746

1508. (2-naphthyl)methanol:NAD+ oxidoreductase (reversible)
   2-Naphthaldehyde [cytoplasm] + H+ [cytoplasm] + NADH [cytoplasm] + 0.00706848 prot-A0A8B4BWX8 [unknownCompartment3] => (2-Naphthyl)methanol [cytoplasm] + NAD [cytoplasm]
   Genes: SAMN02745208_02746

1509. (2-naphthyl)methanol:NAD+ oxidoreductase
   (2-Naphthyl)methanol [cytoplasm] + NAD [cytoplasm] + 0.00552031 prot-A0A8B4BUT8 [unknownCompartment3] => 2-Naphthaldehyde [cytoplasm] + H+ [cytoplasm] + NADH [cytoplasm]
   Genes: SAMN02745208_01345

1510. (2-naphthyl)methanol:NAD+ oxidoreductase (reversible)
   2-Naphthaldehyde [cytoplasm] + H+ [cytoplasm] + NADH [cytoplasm] + 0.0161249 prot-A0A8B4BUT8 [unknownCompartment3] => (2-Naphthyl)methanol [cytoplasm] + NAD [cytoplasm]
   Genes: SAMN02745208_01345

1511. 3-hydroxyadipyl-CoA dehydrogenase
   (3S)-3-Hydroxyadipyl-CoA [cytoplasm] + NAD [cytoplasm] + 0.000194335 prot-A0A8B4BW45 [unknownCompartment3] => 3-Oxoadipyl-CoA [cytoplasm] + H+ [cytoplasm] + NADH [cytoplasm]
   Genes: SAMN02745208_02428

1512. 3-hydroxyadipyl-CoA dehydrogenase (reversible)
   3-Oxoadipyl-CoA [cytoplasm] + H+ [cytoplasm] + NADH [cytoplasm] + 0.0173377 prot-A0A8B4BW45 [unknownCompartment3] => (3S)-3-Hydroxyadipyl-CoA [cytoplasm] + NAD [cytoplasm]
   Genes: SAMN02745208_02428

1513. 3-hydroxyadipyl-CoA dehydrogenase
   (3S)-3-Hydroxyadipyl-CoA [cytoplasm] + NAD [cytoplasm] + 0.000532723 prot-A0A8B4BV79 [unknownCompartment3] => 3-Oxoadipyl-CoA [cytoplasm] + H+ [cytoplasm] + NADH [cytoplasm]
   Genes: SAMN02745208_01977

1514. 3-hydroxyadipyl-CoA dehydrogenase (reversible)
   3-Oxoadipyl-CoA [cytoplasm] + H+ [cytoplasm] + NADH [cytoplasm] + 0.0475272 prot-A0A8B4BV79 [unknownCompartment3] => (3S)-3-Hydroxyadipyl-CoA [cytoplasm] + NAD [cytoplasm]
   Genes: SAMN02745208_01977

1515. 4-(gamma-L-glutamylamino)butanal:NAD+ oxidoreductase
   H2O [cytoplasm] + NAD [cytoplasm] + gamma-Glutamyl-gamma-aminobutyraldehyde [cytoplasm] + 0.0593002 prot-A0A8B4BTY1 [unknownCompartment3] => 4-(L-gamma-Glutamylamino)butanoate [cytoplasm] + H+ [cytoplasm] + NADH [cytoplasm]
   Genes: SAMN02745208_00509

1516. 4-(gamma-L-glutamylamino)butanal:NAD+ oxidoreductase (reversible)
   4-(L-gamma-Glutamylamino)butanoate [cytoplasm] + H+ [cytoplasm] + NADH [cytoplasm] + 0.0593002 prot-A0A8B4BTY1 [unknownCompartment3] => H2O [cytoplasm] + NAD [cytoplasm] + gamma-Glutamyl-gamma-aminobutyraldehyde [cytoplasm]
   Genes: SAMN02745208_00509

1517. gamma-glutamyl-gamma-aminobutyraldehyde dehydrogenase
   H2O [cytoplasm] + NADP [cytoplasm] + gamma-Glutamyl-gamma-aminobutyraldehyde [cytoplasm] + 0.0593002 prot-A0A8B4BTY1 [unknownCompartment3] => 4-(L-gamma-Glutamylamino)butanoate [cytoplasm] + H+ [cytoplasm] + NADPH [cytoplasm]
   Genes: SAMN02745208_00509

1518. gamma-glutamyl-gamma-aminobutyrate hydrolase
   4-(L-gamma-Glutamylamino)butanoate [cytoplasm] + H2O [cytoplasm] + 0.341083 prot-A0A8B4BUY3 [unknownCompartment3] => GABA [cytoplasm] + L-Glutamate [cytoplasm]
   Genes: SAMN02745208_01090

1519. 1,2-epoxyphenylacetyl-CoA isomerase
   2-(1-2-Epoxy-1-2-dihydrophenyl)acetyl-CoA [cytoplasm] + 0.164852 prot-A0A8B4BU05 [unknownCompartment3] => 2-Oxepin-2(3H)-ylideneacetyl-CoA [cytoplasm]
   Genes: SAMN02745208_00539

1520. 1,2-epoxyphenylacetyl-CoA isomerase (reversible)
   2-Oxepin-2(3H)-ylideneacetyl-CoA [cytoplasm] + 29.6881 prot-A0A8B4BU05 [unknownCompartment3] => 2-(1-2-Epoxy-1-2-dihydrophenyl)acetyl-CoA [cytoplasm]
   Genes: SAMN02745208_00539

1521. isopropanol dehydrogenase;propan-2-ol dehydrogenase
   NAD [cytoplasm] + Propan-2-ol [cytoplasm] + 1.82743 prot-A0A8B4BWX8 [unknownCompartment3] => Acetone [cytoplasm] + H+ [cytoplasm] + NADH [cytoplasm]
   Genes: SAMN02745208_02746

1522. isopropanol dehydrogenase;propan-2-ol dehydrogenase (reversible)
   Acetone [cytoplasm] + H+ [cytoplasm] + NADH [cytoplasm] + 0.726231 prot-A0A8B4BWX8 [unknownCompartment3] => NAD [cytoplasm] + Propan-2-ol [cytoplasm]
   Genes: SAMN02745208_02746

1523. Lactose galactohydrolase
   H2O [cytoplasm] + Lactose [cytoplasm] + 0.00335154 prot-A0A8B4BV45 [unknownCompartment3] => Galactose [cytoplasm] + Glucose [cytoplasm]
   Genes: SAMN02745208_01947

1524. pyridoxine 4-dehydrogenase
   NADP [cytoplasm] + Pyridoxine [cytoplasm] + 6.22513 prot-A0A8B4BYA3 [unknownCompartment3] => H+ [cytoplasm] + NADPH [cytoplasm] + Pyridoxal [cytoplasm]
   Genes: SAMN02745208_02929

1525. pyridoxine 4-dehydrogenase (reversible)
   H+ [cytoplasm] + NADPH [cytoplasm] + Pyridoxal [cytoplasm] + 2.21418 prot-A0A8B4BYA3 [unknownCompartment3] => NADP [cytoplasm] + Pyridoxine [cytoplasm]
   Genes: SAMN02745208_02929

1526. D-serine:proton symporter
   D-Serine [extracellular] + H+ [extracellular] + 0.279904 prot-A0A8B4C102 [unknownCompartment3] => D-Serine [cytoplasm] + H+ [cytoplasm]
   Genes: SAMN02745208_02927

1527. D-serine:proton symporter (reversible)
   D-Serine [cytoplasm] + H+ [cytoplasm] + 0.279904 prot-A0A8B4C102 [unknownCompartment3] => D-Serine [extracellular] + H+ [extracellular]
   Genes: SAMN02745208_02927

1528. cellobiose PTS system EIIA component
   H+ [extracellular] + Lactose [extracellular] + 0.0828493 prot-A0A8B4BWD8 [unknownCompartment3] + 0.0675171 prot-A0A8B4BXW8 [unknownCompartment3] + 0.282157 prot-A0A8B4BYK0 [unknownCompartment3] => H+ [cytoplasm] + Lactose [cytoplasm]
   Genes: SAMN02745208_02353 and SAMN02745208_02354 and SAMN02745208_03039

1529. cellobiose PTS system EIIA component (reversible)
   H+ [cytoplasm] + Lactose [cytoplasm] + 0.0828493 prot-A0A8B4BWD8 [unknownCompartment3] + 0.0675171 prot-A0A8B4BXW8 [unknownCompartment3] + 0.282157 prot-A0A8B4BYK0 [unknownCompartment3] => H+ [extracellular] + Lactose [extracellular]
   Genes: SAMN02745208_02353 and SAMN02745208_02354 and SAMN02745208_03039